Cardiolipin Biosynthesis CL(i-16:0/a-17:0/25:0/a-25:0) (PW578720)

Organism: Bos taurus
Category: Metabolic
Propagated by homology from PW375049

Summary:
Cardiolipin (CL) is an important component of the inner mitochondrial membrane where it constitutes about 20% of the total lipid composition. It is essential for the optimal function of numerous enzymes that are involved in mitochondrial energy metabolism (Wikipedia). Cardiolipin biosynthesis occurs mainly in the mitochondria, but there also exists an alternative synthesis route for CDP-diacylglycerol that takes place in the endoplasmic reticulum. This second route may supplement this pathway. All membrane-localized enzymes are coloured dark green in the image. First, dihydroxyacetone phosphate (or glycerone phosphate) from glycolysis is used by the cytosolic enzyme glycerol-3-phosphate dehydrogenase [NAD(+)] to synthesize sn-glycerol 3-phosphate. Second, the mitochondrial outer membrane enzyme glycerol-3-phosphate acyltransferase esterifies an acyl-group to the sn-1 position of sn-glycerol 3-phosphate to form 1-acyl-sn-glycerol 3-phosphate (lysophosphatidic acid or LPA). Third, the enzyme 1-acyl-sn-glycerol-3-phosphate acyltransferase converts LPA into phosphatidic acid (PA or 1,2-diacyl-sn-glycerol 3-phosphate) by esterifying an acyl-group to the sn-2 position of the glycerol backbone. PA is then transferred to the inner mitochondrial membrane to continue cardiolipin synthesis. Fourth, magnesium-dependent phosphatidate cytidylyltransferase catalyzes the conversion of PA into CDP-diacylglycerol. Fifth, CDP-diacylglycerol--glycerol-3-phosphate 3-phosphatidyltransferase synthesizes phosphatidylglycerophosphate (PGP). Sixth, phosphatidylglycerophosphatase and protein-tyrosine phosphatase dephosphorylates PGP to form phosphatidylglycerol (PG). Last, cardiolipin synthase catalyzes the synthesis of cardiolipin by transferring a phosphatidyl group from a second CDP-diacylglycerol to PG. It requires a divalent metal cation cofactor.

Reactions among these elements:
1. Dihydroxyacetone phosphate + NADH => Glycerol 3-phosphate + NAD; enzyme: Glycerol-3-phosphate dehydrogenase [NAD(+)], cytoplasmic (GPD1)

Proteins:
Glycerol-3-phosphate dehydrogenase [NAD(+)], cytoplasmic (GPD1, Q5EA88); Glycerol-3-phosphate dehydrogenase [NAD(+)], cytoplasmic (GPD1, Q2HJE6); Phosphatidate cytidylyltransferase 2 (CDS2, A0JNC1); CDP-diacylglycerol--glycerol-3-phosphate 3-phosphatidyltransferase, mitochondrial (PGS1, Q2KJ28); Glycerol-3-phosphate acyltransferase; 1-Acyl-sn-glycerol-3-phosphate acyltransferase epsilon; Phosphatidylglycerophosphatase and protein-tyrosine phosphatase 1; Cardiolipin synthase

Genes in the diagram:
GPAM, AGPAT4, PTPMT1, CRLS1

Metabolites:
Anteisoheptadecanoyl-CoA; CDP-DG(i-16:0/a-17:0); Coenzyme A; Cytidine monophosphate; Cytidine triphosphate; Dihydroxyacetone phosphate; Glycerol 3-phosphate; Hydrogen Ion; Isohexadecanoyl-CoA; NAD; NADH; PG(16:0/16:0); Phosphate; Pyrophosphate; Water